bin53.fa_assembly.RAST.mdl (vicru93/Community-scale-metabolic-modelling-in-AD): Starch and sucrose metabolism
Organism: an organism or community that the file does not name
4 reactions and 9 genes.
The model file names no subsystems; reactions are grouped by the subsystem or pathway that their identifiers have in BiGG, VMH, KEGG or MetaCyc, so a group may be only a fragment of its pathway.

- ATP + Glucose-1-phosphate → PPi + ADPglucose in the cytosol. ATP:alpha-D-glucose-1-phosphate adenylyltransferase (EC 2.7.7.27), encoded by bin53.fa_assembly.RAST.CDS.685 and bin53.fa_assembly.RAST.CDS.685_mRNA.
- H2O + 6-Phosphosucrose ⇌ D-glucose-6-phosphate + D-Fructose in the cytosol. Sucrose 6-phosphate fructohydrolase (EC 3.2.1.26), encoded by bin53.fa_assembly.RAST.CDS.1412 and bin53.fa_assembly.RAST.CDS.1412_mRNA.
- H+ + UDPglucuronate → CO2 + UDP-xylose in the cytosol. UDP-D-glucuronate carboxy-lyase (UDP-D-xylose-forming) (EC 4.1.1.35), encoded by bin53.fa_assembly.RAST.CDS.1570 and bin53.fa_assembly.RAST.CDS.1570_mRNA.
- H2O + CELB → 2 D-Glucose in the cytosol. cellobiose glucohydrolase (EC 3.2.1.21, 3.2.1.74), encoded by bin53.fa_assembly.RAST.CDS.1852 and bin53.fa_assembly.RAST.CDS.2054 and bin53.fa_assembly.RAST.CDS.2054_mRNA.